Phosphatidylcholine Biosynthesis PC(22:2(13Z,16Z)/14:0) (SMP0131189, PW132857)

Organism: Mus musculus
Category: Metabolite Pathway / Metabolic
Propagated by homology from PW015724

Description
Phosphatidylcholines (PC) are a class of phospholipids that incorporate a phosphocholine headgroup into a diacylglycerol backbone. They are the most abundant phospholipid in eukaryotic cell membranes and has both structural and signalling roles. In eukaryotes, there exist two phosphatidylcholine biosynthesis pathways: the Kennedy pathway and the methylation pathway. The Kennedy pathway begins with the direct phosphorylation of free choline into phosphocholine followed by conversion into CDP-choline and subsequently phosphatidylcholine. It is the major synthesis route in animals. The methylation pathway involves the 3 successive methylations of phosphatidylethanolamine to form phosphatidylcholine. The first reaction of the Kennedy pathway involves the cytosol-localized enzyme choline/ethanolamine kinase catalyzing the conversion of choline into phosphocholine. Second, choline-phosphate cytidylyltransferase, localized to the endoplasmic reticulum membrane, catalyzes the conversion of phosphocholine to CDP-choline. Last, choline/ethanolaminephosphotransferase catalyzes phosphatidylcholine biosynthesis from CDP-choline. It requires either magnesium or manganese ions as cofactors. A parallel Kennedy pathway forms phosphatidylethanolamine from ethanolamine - the only difference being a different enzyme, ethanolamine-phosphate cytidylyltransferase, catalyzing the second step. Phosphatidylethanolamine is also synthesized from phosphatidylserine in the mitochondrial membrane by phosphatidylserine decarboxylase. Phosphatidylethanolamine funnels into the methylation pathway in which phosphatidylethanolamine N-methyltransferase (PEMT) then catalyzes three sequential N-methylation steps to convert phosphatidylethanolamine to phosphatidylcholine. PEMT uses S-adenosyl-L-methionine as a methyl donor.

Reactions among these elements
1. Ethanolamine + Adenosine triphosphate => O-Phosphoethanolamine + Adenosine diphosphate + Hydrogen Ion; catalysed by Choline/ethanolamine kinase (Chka)
2. Cytidine triphosphate + O-Phosphoethanolamine => Pyrophosphate + CDP-ethanolamine; catalysed by Ethanolamine-phosphate cytidylyltransferase (Pcyt2)
3. CDP-ethanolamine + DG(22:2(13Z,16Z)/14:0/0:0) => Cytidine monophosphate + PE(22:2(13Z,16Z)/14:0); catalysed by Choline/ethanolaminephosphotransferase
4. S-Adenosylmethionine + PE(22:2(13Z,16Z)/14:0) => S-Adenosylhomocysteine + PE-NMe(22:2(13Z,16Z)/14:0); catalysed by Phosphatidylethanolamine N-methyltransferase
5. PE-NMe(22:2(13Z,16Z)/14:0) + S-Adenosylmethionine => PE-NMe2(22:2(13Z,16Z)/14:0) + S-Adenosylhomocysteine; catalysed by Phosphatidylethanolamine N-methyltransferase
6. S-Adenosylmethionine + PE-NMe2(22:2(13Z,16Z)/14:0) => S-Adenosylhomocysteine + PC(22:2(13Z,16Z)/14:0); catalysed by Phosphatidylethanolamine N-methyltransferase
7. Choline + Adenosine triphosphate => Phosphorylcholine + Adenosine diphosphate; catalysed by Choline/ethanolamine kinase (Chka)
8. Phosphorylcholine + Cytidine triphosphate + Hydrogen Ion => CDP-Choline + Pyrophosphate; catalysed by Choline-phosphate cytidylyltransferase (Pcyt1a)
9. CDP-Choline + DG(22:2(13Z,16Z)/14:0/0:0) => Cytidine monophosphate + Hydrogen Ion + PC(22:2(13Z,16Z)/14:0); catalysed by Choline/ethanolaminephosphotransferase
10. PS(22:2(13Z,16Z)/14:0) => PE(22:2(13Z,16Z)/14:0) + Carbon dioxide; catalysed by Phosphatidylserine decarboxylase

Proteins
Ethanolamine-phosphate cytidylyltransferase (Pcyt2, Q922E4); Phosphatidylethanolamine N-methyltransferase (Pemt, Q61907); Phosphatidylethanolamine N-methyltransferase (Pemt, Q8R0I1); Choline-phosphate cytidylyltransferase; Choline/ethanolamine kinase; Choline/EthanolaminePhosphoTransferase

Genes in the diagram
Chka, Cept1

Metabolites
Adenosine diphosphate; Adenosine triphosphate; Carbon dioxide; CDP-Choline; CDP-ethanolamine; Choline; Cytidine monophosphate; Cytidine triphosphate; DG(22:2(13Z,16Z)/14:0/0:0); Ethanolamine; Hydrogen Ion; O-Phosphoethanolamine; PC(22:2(13Z,16Z)/14:0); PE(22:2(13Z,16Z)/14:0); PE-NMe(22:2(13Z,16Z)/14:0); PE-NMe2(22:2(13Z,16Z)/14:0); Phosphorylcholine; PS(22:2(13Z,16Z)/14:0); Pyrophosphate; S-Adenosylhomocysteine; S-Adenosylmethionine

References
PMID 8307580, PMID 7918629, PMID 9148929, PMID 15489334, PMID 21183079, PMID 9714798, PMID 10706593, PMID 19468303